Phosphatidylethanolamine Biosynthesis PE(15:0/24:1(15Z)) (SMP0071368, PW072384)

Organism: Mus musculus
Category: Metabolite Pathway / Metabolic
Propagated by homology from PW016014

Summary
Phosphatidylethanolamines (PE) are a class of phospholipids that incorporate a phosphoric acid headgroup into a diacylglycerol backbone. They are the second most abundant phospholipid in eukaryotic cell membranes, and contrary to phosphatidylcholine, it is concentrated with phosphatidylserine in the cell membrane's inner leaflet. In the visualization, all enzymes that are dark green in colour are membrane-localized. The first pathway synthesizes phosphatidylethanolamine from ethanolamine via the Kennedy pathway. First, the cytosol-localized enzyme choline/ethanolamine kinase catalyzes the conversion of choline into phosphocholine. Second, choline-phosphate cytidylyltransferase, localized to the endoplasmic reticulum membrane, catalyzes the conversion of phosphocholine to CDP-choline. Last, choline/ethanolaminephosphotransferase catalyzes phosphatidylcholine biosynthesis from CDP-choline. It requires either magnesium or manganese ions as cofactors. Phosphatidylethanolamine is also synthesized from phosphatidylserine at the mitochondrial inner membrane by phosphatidylserine decarboxylase. Phosphatidylserine, itself, is synthesized using a base-exchange reaction with phosphatidylcholine. This reaction is catalyzed by phosphatidylserine synthase which is located in the endoplasmic reticulum membrane.

Steps
1. PC(15:0/24:1(15Z)) + L-Serine => PS(15:0/24:1(15Z)) + Choline; enzyme: Phosphatidylserine synthase 1 (Ptdss1); EC 2.7.8.-
2. Transport: PS(15:0/24:1(15Z)) [Endoplasmic Reticulum Membrane] => PS(15:0/24:1(15Z)) [Mitochondrial Inner Membrane]
3. PS(15:0/24:1(15Z)) => PE(15:0/24:1(15Z)) + Carbon dioxide; enzyme: Phosphatidylserine decarboxylase proenzyme, mitochondrial (Pisd)
4. Transport: PE(15:0/24:1(15Z)) [Endoplasmic Reticulum Membrane] => PE(15:0/24:1(15Z)) [Mitochondrial Inner Membrane]
5. Ethanolamine + Adenosine triphosphate => Adenosine diphosphate + Hydrogen Ion + O-Phosphoethanolamine; enzyme: Choline kinase alpha (Chka); EC 2.7.1.82
6. Cytidine triphosphate + O-Phosphoethanolamine => CDP-Ethanolamine + Pyrophosphate; enzyme: Ethanolamine-phosphate cytidylyltransferase (Pcyt2); EC 2.7.7.14
7. DG(15:0/24:1(15Z)/0:0) + CDP-Ethanolamine => Cytidine monophosphate + PE(15:0/24:1(15Z)); enzyme: Choline/ethanolaminephosphotransferase 1 (Cept1)

Linked pathways
Phosphatidylcholine Biosynthesis via PC(15:0/24:1(15Z))

Proteins
Phosphatidylserine synthase 1 (Ptdss1, Q99LH2); Ethanolamine-phosphate cytidylyltransferase (Pcyt2, Q922E4); Choline kinase alpha (Chka, O54804); Choline/ethanolaminephosphotransferase 1 (Cept1, Q8BGS7); Phosphatidylserine decarboxylase proenzyme, mitochondrial (Pisd, Q8BSF4)

Metabolites
Adenosine diphosphate; Adenosine triphosphate; CDP-Ethanolamine; Carbon dioxide; Choline; Cytidine monophosphate; Cytidine triphosphate; DG(15:0/24:1(15Z)/0:0); Ethanolamine; Hydrogen Ion; L-Serine; O-Phosphoethanolamine; PC(15:0/24:1(15Z)); PE(15:0/24:1(15Z)); PS(15:0/24:1(15Z)); Pyrophosphate

References
PMID 19468303, PMID 15489334, PMID 15161093, PMID 21183079, PMID 10432300, PMID 16141072, PMID 6862014